# Cardiolipin Biosynthesis CL(16:1(9Z)/18:2(9Z,12Z)/18:4(6Z,9Z,12Z,15Z)/20:2(11Z,14Z)) (SMP0210303)

Organism: Homo sapiens
Category: Metabolite Pathway / Metabolic

## Description
Cardiolipin (CL) is an important component of the inner mitochondrial membrane where it constitutes about 20% of the total lipid composition. It is essential for the optimal function of numerous enzymes that are involved in mitochondrial energy metabolism (Wikipedia). Cardiolipin biosynthesis occurs mainly in the mitochondria, but there also exists an alternative synthesis route for CDP-diacylglycerol that takes place in the endoplasmic reticulum. This second route may supplement this pathway. All membrane-localized enzymes are coloured dark green in the image. First, dihydroxyacetone phosphate (or glycerone phosphate) from glycolysis is used by the cytosolic enzyme glycerol-3-phosphate dehydrogenase [NAD(+)] to synthesize sn-glycerol 3-phosphate. Second, the mitochondrial outer membrane enzyme glycerol-3-phosphate acyltransferase esterifies an acyl-group to the sn-1 position of sn-glycerol 3-phosphate to form 1-acyl-sn-glycerol 3-phosphate (lysophosphatidic acid or LPA). Third, the enzyme 1-acyl-sn-glycerol-3-phosphate acyltransferase converts LPA into phosphatidic acid (PA or 1,2-diacyl-sn-glycerol 3-phosphate) by esterifying an acyl-group to the sn-2 position of the glycerol backbone. PA is then transferred to the inner mitochondrial membrane to continue cardiolipin synthesis. Fourth, magnesium-dependent phosphatidate cytidylyltransferase catalyzes the conversion of PA into CDP-diacylglycerol. Fifth, CDP-diacylglycerol--glycerol-3-phosphate 3-phosphatidyltransferase synthesizes phosphatidylglycerophosphate (PGP). Sixth, phosphatidylglycerophosphatase and protein-tyrosine phosphatase dephosphorylates PGP to form phosphatidylglycerol (PG). Last, cardiolipin synthase catalyzes the synthesis of cardiolipin by transferring a phosphatidyl group from a second CDP-diacylglycerol to PG. It requires a divalent metal cation cofactor.

## Reactions among these elements
1. Dihydroxyacetone phosphate + NADH => Glycerol 3-phosphate + NAD; enzyme: Glycerol-3-phosphate dehydrogenase [NAD(+)], cytoplasmic (GPD1)
2. LysoPA(16:1(9Z)/0:0) + Linoleoyl-CoA => PA(16:1(9Z)/18:2(9Z,12Z)) + Coenzyme A; enzyme: 1-Acyl-sn-glycerol-3-phosphate acyltransferase epsilon (AGPAT5)
3. Cytidine triphosphate + PA(16:1(9Z)/18:2(9Z,12Z)) => Pyrophosphate + CDP-DG(16:1(9Z)/18:2(9Z,12Z)); enzyme: Phosphatidate cytidylyltransferase 2 (CDS2)
4. CDP-DG(16:1(9Z)/18:2(9Z,12Z)) + Glycerol 3-phosphate => PGP(16:1(9Z)/18:2(9Z,12Z)) + Cytidine monophosphate; enzyme: CDP-diacylglycerol--glycerol-3-phosphate 3-phosphatidyltransferase, mitochondrial (PGS1)

## Proteins
Glycerol-3-phosphate dehydrogenase [NAD(+)], cytoplasmic (GPD1, P21695); 1-Acyl-sn-glycerol-3-phosphate acyltransferase epsilon (AGPAT5, Q9NUQ2); Phosphatidate cytidylyltransferase 2 (CDS2, O95674); CDP-diacylglycerol--glycerol-3-phosphate 3-phosphatidyltransferase, mitochondrial (PGS1, Q32NB8); Phosphatidylglycerophosphatase and protein-tyrosine phosphatase 1 (PTPMT1, Q8WUK0); Cardiolipin synthase (CRLS1, Q9UJA2); Glycerol-3-phosphate acyltransferase

## Genes in the diagram
GPAM

## Metabolites
CDP-DG(16:1(9Z)/18:2(9Z,12Z)); Coenzyme A; Cytidine monophosphate; Cytidine triphosphate; Dihydroxyacetone phosphate; Glycerol 3-phosphate; Hydrogen Ion; Linoleoyl-CoA; LysoPA(16:1(9Z)/0:0); NAD; NADH; PA(16:1(9Z)/18:2(9Z,12Z)); PG(16:0/16:0); PGP(16:1(9Z)/18:2(9Z,12Z)); Phosphate; Pyrophosphate; Water

## References
PMID 16678169, PMID 21173190, PMID 22409430, PMID 16460752, PMID 24549054, PMID 7772607, PMID 14702039, PMID 17974005